One subsystem of C_symbiosum (DriesClose/Validation-PaRMMoSaHN), a genome-scale metabolic model of an organism or community that the file does not name: 4 reactions and 1 gene.

1. Phenyllactate:NAD+ oxidoreductase, EC 1.1.1.110, 1.1.1.222
   NAD + PLCT <=> H+ + NADH + Phenylpyruvate  (cytosol)
   Genes: NOEMGP_16930
   MetaNetX MNXR106955

2. Phenyllactate:NADP+ oxidoreductase, EC 1.1.1.110, 1.1.1.222
   NADP + PLCT <=> H+ + NADPH + Phenylpyruvate  (cytosol)
   Genes: NOEMGP_16930
   MetaNetX MNXR106956

3. 4-hydroxyphenyllactate:NAD+ oxidoreductase, EC 1.1.1.110, 1.1.1.222
   NAD + HPL <=> H+ + NADH + p-hydroxyphenylpyruvate  (cytosol)
   Genes: NOEMGP_16930
   KEGG R03336; MetaNetX MNXR94842

4. 4-Hydroxyphenyllactate:NADP+ oxidoreductase, EC 1.1.1.110, 1.1.1.222
   NADP + HPL <=> H+ + NADPH + p-hydroxyphenylpyruvate  (cytosol)
   Genes: NOEMGP_16930
   KEGG R03338; MetaNetX MNXR108104

Subsystem: rosmarinic acid biosynthesis II